One subsystem of AGORA 1.03 Bacillus altitudinis 41KF2b, a genome-scale metabolic model of Bacillus altitudinis 41KF2b: 3 reactions and 3 genes.

- D-Glycero-D-manno-heptose 1,7-bisphosphate + H2O => D-Glycero-D-manno-heptose 1-phosphate + phosphate in the cytosol. D-glycero-D-manno-heptose 1,7-bisphosphate phosphatase, encoded by g.239788.CDS.3618.
- CTP + 3-Deoxy-D-manno-2-octulosonate => CMP-3-deoxy-D-manno-octulosonate + Diphosphate in the cytosol. 3-deoxy-manno-octulosonate cytidylyltransferase (EC 2.7.7.38), encoded by g.239788.CDS.367.
- dTDP-4-dehydro-6-deoxy-L-mannose(2-) + H+ + NADPH <=> dTDP-L-rhamnose + NADP+ in the cytosol. dTDP-4-dehydrorhamnose reductase, reversible, encoded by g.239788.CDS.2380 or g.239788.CDS.2380.

Genes: g.239788.CDS.3618, g.239788.CDS.367, g.239788.CDS.2380

Subsystem: Lipopolysaccharide biosynthesis